Fatty acid elongation in an organism or community that the file does not name
Subsystem of iBsu1103 (SophiaSantos/DesignOptimizationMicrobialCommunities), a genome-scale metabolic model of an organism or community that the file does not name. It holds 18 reactions.
The model file names no subsystems; reactions are grouped by the subsystem or pathway that their identifiers have in BiGG, VMH, KEGG or MetaCyc, so a group may be only a fragment of its pathway.

reaction | equation | compartment | EC | gene rule | PMID
(S)-3-Hydroxytetradecanoyl-CoA:NAD+ oxidoreductase | NAD+_C21H26N7O14P2 + (S)-3-Hydroxytetradecanoyl-CoA_C35H59N7O18P3S <=> H+ + 3-Oxotetradecanoyl-CoA_C35H57N7O18P3S + NADH_C21H27N7O14P2 | cytosol | 1.1.1.211, 1.1.1.35 | - | -
Lauroyl-CoA:acetyl-CoA C-acyltransferase | Lauroyl-CoA_C33H55N7O17P3S + Acetyl-CoA_C23H35N7O17P3S <=> CoA_C21H33N7O16P3S + 3-Oxotetradecanoyl-CoA_C35H57N7O18P3S | cytosol | 2.3.1.16 | - | -
Decanoyl-CoA:acetyl-CoA C-acyltransferase | Acetyl-CoA_C23H35N7O17P3S + Decanoyl-CoA_C31H51N7O17P3S <=> 3-Oxododecanoyl-CoA_C33H53N7O18P3S + CoA_C21H33N7O16P3S | cytosol | 2.3.1.16 | - | -
(S)-3-Hydroxydodecanoyl-CoA:NAD+ oxidoreductase | (S)-3-Hydroxydodecanoyl-CoA_C33H55N7O18P3S + NAD+_C21H26N7O14P2 <=> 3-Oxododecanoyl-CoA_C33H53N7O18P3S + H+ + NADH_C21H27N7O14P2 | cytosol | 1.1.1.211, 1.1.1.35 | - | -
(S)-Hydroxydecanoyl-CoA:NAD+ oxidoreductase | NAD+_C21H26N7O14P2 + (S)-Hydroxydecanoyl-CoA_C31H51N7O18P3S <=> H+ + 3-Oxodecanoyl-CoA_C31H49N7O18P3S + NADH_C21H27N7O14P2 | cytosol | 1.1.1.211, 1.1.1.35 | - | -
Octanoyl-CoA:acetyl-CoA C-acyltransferase | Octanoyl-CoA_C29H47N7O17P3S + Acetyl-CoA_C23H35N7O17P3S <=> CoA_C21H33N7O16P3S + 3-Oxodecanoyl-CoA_C31H49N7O18P3S | cytosol | 2.3.1.16 | - | -
Hexanoyl-CoA:acetyl-CoA C-acyltransferase | Acetyl-CoA_C23H35N7O17P3S + Hexanoyl-CoA_C27H43N7O17P3S <=> CoA_C21H33N7O16P3S + 3-Oxooctanoyl-CoA_C29H45N7O18P3S | cytosol | 2.3.1.16 | - | -
(S)-Hydroxyoctanoyl-CoA:NAD+ oxidoreductase | (S)-Hydroxyoctanoyl-CoA_C29H47N7O18P3S + NAD+_C21H26N7O14P2 <=> H+ + 3-Oxooctanoyl-CoA_C29H45N7O18P3S + NADH_C21H27N7O14P2 | cytosol | 1.1.1.211, 1.1.1.35 | - | -
(S)-Hydroxyhexanoyl-CoA:NAD+ oxidoreductase | NAD+_C21H26N7O14P2 + (S)-Hydroxyhexanoyl-CoA_C27H43N7O18P3S <=> H+ + 3-Oxohexanoyl-CoA_C27H41N7O18P3S + NADH_C21H27N7O14P2 | cytosol | 1.1.1.211, 1.1.1.35 | - | -
Acetyl-CoA:acetyl-CoA C-acetyltransferase | Butanoyl-CoA_C25H39N7O17P3S + Acetyl-CoA_C23H35N7O17P3S <=> CoA_C21H33N7O16P3S + 3-Oxohexanoyl-CoA_C27H41N7O18P3S | cytosol | 2.3.1.16, 2.3.1.9 | - | -
myristoyl-CoA:acetylCoA C-myristoyltransferase | Tetradecanoyl-CoA_C35H59N7O17P3S + Acetyl-CoA_C23H35N7O17P3S <=> CoA_C21H33N7O16P3S + 3-Oxopalmitoyl-CoA_C37H61N7O18P3S | cytosol | 2.3.1.155, 2.3.1.16 | - | -
(S)-3-Hydroxyhexadecanoyl-CoA:NAD+ oxidoreductase | NAD+_C21H26N7O14P2 + (S)-3-Hydroxyhexadecanoyl-CoA_C37H63N7O18P3S <=> H+ + NADH_C21H27N7O14P2 + 3-Oxopalmitoyl-CoA_C37H61N7O18P3S | cytosol | 1.1.1.211, 1.1.1.35 | - | -
(S)-Hydroxyhexanoyl-CoA hydro-lyase | (S)-Hydroxyhexanoyl-CoA_C27H43N7O18P3S <=> H2O_H2O + trans-Hex-2-enoyl-CoA_C27H41N7O17P3S | cytosol | 4.2.1.-, 4.2.1.17, 4.2.1.74 | - | -
(S)-3-Hydroxyhexadecanoyl-CoA hydro-lyase | (S)-3-Hydroxyhexadecanoyl-CoA_C37H63N7O18P3S <=> H2O_H2O + trans-Hexadec-2-enoyl-CoA_C37H61N7O17P3S | cytosol | 4.2.1.17, 4.2.1.74 | - | -
(S)-3-Hydroxytetradecanoyl-CoA hydro-lyase | (S)-3-Hydroxytetradecanoyl-CoA_C35H59N7O18P3S <=> H2O_H2O + trans-Tetradec-2-enoyl-CoA_C35H57N7O17P3S | cytosol | 4.2.1.17, 4.2.1.74 | - | -
(S)-Hydroxyoctanoyl-CoA hydro-lyase | (S)-Hydroxyoctanoyl-CoA_C29H47N7O18P3S <=> H2O_H2O + trans-Oct-2-enoyl-CoA_C29H45N7O17P3S | cytosol | 4.2.1.17, 4.2.1.74 | - | -
(S)-Hydroxydecanoyl-CoA hydro-lyase | (S)-Hydroxydecanoyl-CoA_C31H51N7O18P3S <=> H2O_H2O + trans-Dec-2-enoyl-CoA_C31H49N7O17P3S | cytosol | 4.2.1.17, 4.2.1.74 | - | -
(S)-3-Hydroxydodecanoyl-CoA hydro-lyase | (S)-3-Hydroxydodecanoyl-CoA_C33H55N7O18P3S <=> H2O_H2O + 2-trans-Dodecenoyl-CoA_C33H53N7O17P3S | cytosol | 4.2.1.17, 4.2.1.74 | - | -